A KEGG organism pathway
Organism: Panulirus ornatus (ornate spiny lobster) (Eukaryotes > Animals > other Arthropods > Crustaceans)
The steps and any description are KEGG's general ones. This genome's genes are matched to them by orthology.
Only part of this genome's gene assignments is listed here. (part 1 of 9)

Reaction sequence 1:
1) Acetyl-[acyl-carrier protein] + Malonyl-[acyl-carrier protein] <=> Acetoacetyl-[acp]. Acetyl-[acyl-carrier protein] + Malonyl-[acyl-carrier protein] <=> Acetoacetyl-[acp] + CO2 + Acyl-carrier protein (R04355, EC 2.3.1.179, 2.3.1.85). Catalysed by fatty acid synthase, animal type: 139764374; 3-oxoacyl-[acyl-carrier-protein] synthase II: 139748163.
2) Acetoacetyl-[acp] <=> (3R)-3-Hydroxybutanoyl-[acyl-carrier protein]. (3R)-3-Hydroxybutanoyl-[acyl-carrier protein] + NADP+ <=> Acetoacetyl-[acp] + NADPH + H+ (R04533, EC 2.3.1.85). Catalysed by fatty acid synthase, animal type: 139764374.
3) (3R)-3-Hydroxybutanoyl-[acyl-carrier protein] <=> But-2-enoyl-[acyl-carrier protein]. (3R)-3-Hydroxybutanoyl-[acyl-carrier protein] <=> But-2-enoyl-[acyl-carrier protein] + H2O (R04428, EC 2.3.1.85). Catalysed by fatty acid synthase, animal type: 139764374.
4) But-2-enoyl-[acyl-carrier protein] <=> Butyryl-[acp]. Butyryl-[acp] + NADP+ <=> But-2-enoyl-[acyl-carrier protein] + NADPH + H+ (R04430, EC 2.3.1.85, 1.3.1.-). Catalysed by fatty acid synthase, animal type: 139764374; mitochondrial enoyl-[acyl-carrier protein] reductase / trans-2-enoyl-CoA reductase: 139759656.
5) Butyryl-[acp] + Malonyl-[acyl-carrier protein] <=> 3-Oxohexanoyl-[acp]. Butyryl-[acp] + Malonyl-[acyl-carrier protein] <=> 3-Oxohexanoyl-[acp] + CO2 + Acyl-carrier protein (R04952, EC 2.3.1.179, 2.3.1.85). Catalysed by fatty acid synthase, animal type: 139764374; 3-oxoacyl-[acyl-carrier-protein] synthase II: 139748163.
6) 3-Oxohexanoyl-[acp] <=> (3R)-3-Hydroxyhexanoyl-[acyl-carrier protein]. (3R)-3-Hydroxyhexanoyl-[acyl-carrier protein] + NADP+ <=> 3-Oxohexanoyl-[acp] + NADPH + H+ (R04953, EC 2.3.1.85). Catalysed by fatty acid synthase, animal type: 139764374.
7) (3R)-3-Hydroxyhexanoyl-[acyl-carrier protein] <=> trans-Hex-2-enoyl-[acp]. (3R)-3-Hydroxyhexanoyl-[acyl-carrier protein] <=> trans-Hex-2-enoyl-[acp] + H2O (R04954, EC 2.3.1.85). Catalysed by fatty acid synthase, animal type: 139764374.
8) trans-Hex-2-enoyl-[acp] <=> Hexanoyl-[acp]. Hexanoyl-[acp] + NADP+ <=> trans-Hex-2-enoyl-[acp] + NADPH + H+ (R04956, EC 2.3.1.85, 1.3.1.-). Catalysed by fatty acid synthase, animal type: 139764374; mitochondrial enoyl-[acyl-carrier protein] reductase / trans-2-enoyl-CoA reductase: 139759656.
9) Hexanoyl-[acp] + Malonyl-[acyl-carrier protein] <=> 3-Oxooctanoyl-[acp]. Hexanoyl-[acp] + Malonyl-[acyl-carrier protein] <=> 3-Oxooctanoyl-[acp] + CO2 + Acyl-carrier protein (R04957, EC 2.3.1.179, 2.3.1.85). Catalysed by fatty acid synthase, animal type: 139764374; 3-oxoacyl-[acyl-carrier-protein] synthase II: 139748163.
10) 3-Oxooctanoyl-[acp] <=> (3R)-3-Hydroxyoctanoyl-[acyl-carrier protein]. (3R)-3-Hydroxyoctanoyl-[acyl-carrier protein] + NADP+ <=> 3-Oxooctanoyl-[acp] + NADPH + H+ (R04536, EC 2.3.1.85). Catalysed by fatty acid synthase, animal type: 139764374.
11) (3R)-3-Hydroxyoctanoyl-[acyl-carrier protein] <=> trans-Oct-2-enoyl-[acp]. (3R)-3-Hydroxyoctanoyl-[acyl-carrier protein] <=> trans-Oct-2-enoyl-[acp] + H2O (R04537, EC 2.3.1.85). Catalysed by fatty acid synthase, animal type: 139764374.
12) trans-Oct-2-enoyl-[acp] <=> Octanoyl-[acp]. Octanoyl-[acp] + NADP+ <=> trans-Oct-2-enoyl-[acp] + NADPH + H+ (R04959, EC 2.3.1.85, 1.3.1.-). Catalysed by fatty acid synthase, animal type: 139764374; mitochondrial enoyl-[acyl-carrier protein] reductase / trans-2-enoyl-CoA reductase: 139759656.
13) Octanoyl-[acp] + Malonyl-[acyl-carrier protein] <=> 3-Oxodecanoyl-[acp]. Octanoyl-[acp] + Malonyl-[acyl-carrier protein] <=> 3-Oxodecanoyl-[acp] + CO2 + Acyl-carrier protein (R04960, EC 2.3.1.179, 2.3.1.85). Catalysed by fatty acid synthase, animal type: 139764374; 3-oxoacyl-[acyl-carrier-protein] synthase II: 139748163.
14) 3-Oxodecanoyl-[acp] <=> (3R)-3-Hydroxydecanoyl-[acyl-carrier protein]. (3R)-3-Hydroxydecanoyl-[acyl-carrier protein] + NADP+ <=> 3-Oxodecanoyl-[acp] + NADPH (R04534, EC 2.3.1.85). Catalysed by fatty acid synthase, animal type: 139764374.
15) (3R)-3-Hydroxydecanoyl-[acyl-carrier protein] <=> trans-Dec-2-enoyl-[acp]. (3R)-3-Hydroxydecanoyl-[acyl-carrier protein] <=> trans-Dec-2-enoyl-[acp] + H2O (R04535, EC 2.3.1.85). Catalysed by fatty acid synthase, animal type: 139764374.
16) trans-Dec-2-enoyl-[acp] <=> Decanoyl-[acp]. Decanoyl-[acp] + NADP+ <=> trans-Dec-2-enoyl-[acp] + NADPH + H+ (R04962, EC 2.3.1.85, 1.3.1.-). Catalysed by fatty acid synthase, animal type: 139764374; mitochondrial enoyl-[acyl-carrier protein] reductase / trans-2-enoyl-CoA reductase: 139759656.
17) Decanoyl-[acp] + Malonyl-[acyl-carrier protein] <=> 3-Oxododecanoyl-[acp]. Decanoyl-[acp] + Malonyl-[acyl-carrier protein] <=> 3-Oxododecanoyl-[acp] + CO2 + Acyl-carrier protein (R04963, EC 2.3.1.179, 2.3.1.85). Catalysed by fatty acid synthase, animal type: 139764374; 3-oxoacyl-[acyl-carrier-protein] synthase II: 139748163.
18) 3-Oxododecanoyl-[acp] <=> (3R)-3-Hydroxydodecanoyl-[acyl-carrier protein]. (3R)-3-Hydroxydodecanoyl-[acyl-carrier protein] + NADP+ <=> 3-Oxododecanoyl-[acp] + NADPH + H+ (R04964, EC 2.3.1.85). Catalysed by fatty acid synthase, animal type: 139764374.
19) (3R)-3-Hydroxydodecanoyl-[acyl-carrier protein] <=> trans-Dodec-2-enoyl-[acp]. (3R)-3-Hydroxydodecanoyl-[acyl-carrier protein] <=> trans-Dodec-2-enoyl-[acp] + H2O (R04965, EC 2.3.1.85). Catalysed by fatty acid synthase, animal type: 139764374.
20) trans-Dodec-2-enoyl-[acp] <=> Dodecanoyl-[acyl-carrier protein]. Dodecanoyl-[acyl-carrier protein] + NADP+ <=> trans-Dodec-2-enoyl-[acp] + NADPH + H+ (R04725, EC 2.3.1.85, 1.3.1.-). Catalysed by fatty acid synthase, animal type: 139764374; mitochondrial enoyl-[acyl-carrier protein] reductase / trans-2-enoyl-CoA reductase: 139759656.
21) Dodecanoyl-[acyl-carrier protein] + Malonyl-[acyl-carrier protein] <=> 3-Oxotetradecanoyl-[acp]. Dodecanoyl-[acyl-carrier protein] + Malonyl-[acyl-carrier protein] <=> 3-Oxotetradecanoyl-[acp] + CO2 + Acyl-carrier protein (R04726, EC 2.3.1.179, 2.3.1.85). Catalysed by fatty acid synthase, animal type: 139764374; 3-oxoacyl-[acyl-carrier-protein] synthase II: 139748163.
22) 3-Oxotetradecanoyl-[acp] <=> (3R)-3-Hydroxytetradecanoyl-[acyl-carrier protein]. (3R)-3-Hydroxytetradecanoyl-[acyl-carrier protein] + NADP+ <=> 3-Oxotetradecanoyl-[acp] + NADPH + H+ (R04566, EC 2.3.1.85). Catalysed by fatty acid synthase, animal type: 139764374.
23) (3R)-3-Hydroxytetradecanoyl-[acyl-carrier protein] <=> trans-Tetradec-2-enoyl-[acp]. (3R)-3-Hydroxytetradecanoyl-[acyl-carrier protein] <=> trans-Tetradec-2-enoyl-[acp] + H2O (R04568, EC 2.3.1.85). Catalysed by fatty acid synthase, animal type: 139764374.
24) trans-Tetradec-2-enoyl-[acp] <=> Tetradecanoyl-[acp]. Tetradecanoyl-[acp] + NADP+ <=> trans-Tetradec-2-enoyl-[acp] + NADPH + H+ (R04967, EC 2.3.1.85, 1.3.1.-). Catalysed by fatty acid synthase, animal type: 139764374; mitochondrial enoyl-[acyl-carrier protein] reductase / trans-2-enoyl-CoA reductase: 139759656.
25) Tetradecanoyl-[acp] + Malonyl-[acyl-carrier protein] <=> 3-Oxohexadecanoyl-[acp]. Tetradecanoyl-[acp] + Malonyl-[acyl-carrier protein] <=> 3-Oxohexadecanoyl-[acp] + CO2 + Acyl-carrier protein (R04968, EC 2.3.1.179, 2.3.1.85). Catalysed by fatty acid synthase, animal type: 139764374; 3-oxoacyl-[acyl-carrier-protein] synthase II: 139748163.
26) 3-Oxohexadecanoyl-[acp] <=> (3R)-3-Hydroxypalmitoyl-[acyl-carrier protein]. (3R)-3-Hydroxypalmitoyl-[acyl-carrier protein] + NADP+ <=> 3-Oxohexadecanoyl-[acp] + NADPH + H+ (R04543, EC 2.3.1.85). Catalysed by fatty acid synthase, animal type: 139764374.
27) (3R)-3-Hydroxypalmitoyl-[acyl-carrier protein] <=> trans-Hexadec-2-enoyl-[acp]. (3R)-3-Hydroxypalmitoyl-[acyl-carrier protein] <=> trans-Hexadec-2-enoyl-[acp] + H2O (R04544, EC 2.3.1.85). Catalysed by fatty acid synthase, animal type: 139764374.
28) trans-Hexadec-2-enoyl-[acp] <=> Hexadecanoyl-[acp]. Hexadecanoyl-[acp] + NADP+ <=> trans-Hexadec-2-enoyl-[acp] + NADPH + H+ (R04970, EC 2.3.1.85, 1.3.1.-). Catalysed by fatty acid synthase, animal type: 139764374; mitochondrial enoyl-[acyl-carrier protein] reductase / trans-2-enoyl-CoA reductase: 139759656.

Reaction sequence 2:
1) Palmitoyl-CoA <=> trans-Hexadec-2-enoyl-CoA. Palmitoyl-CoA + FAD <=> trans-Hexadec-2-enoyl-CoA + FADH2 (R01279, EC 1.3.3.6, 1.3.8.7, 1.3.8.8, 1.3.8.9). Catalysed by acyl-CoA oxidase: Acox3 (139749649), 139759782, ACOX1 (139759956); acyl-CoA dehydrogenase: Mcad (139755898); long-chain-acyl-CoA dehydrogenase: 139767163; very long chain acyl-CoA dehydrogenase: Acadvl (139756367).
2) trans-Hexadec-2-enoyl-CoA <=> (S)-3-Hydroxyhexadecanoyl-CoA. (S)-3-Hydroxyhexadecanoyl-CoA <=> trans-Hexadec-2-enoyl-CoA + H2O (R04738, EC 4.2.1.17). Catalysed by enoyl-CoA hydratase: Echs1 (139754820).
3) (S)-3-Hydroxyhexadecanoyl-CoA <=> 3-Oxopalmitoyl-CoA. (S)-3-Hydroxyhexadecanoyl-CoA + NAD+ <=> 3-Oxopalmitoyl-CoA + NADH + H+ (R04737, EC 1.1.1.35). Catalysed by 3-hydroxyacyl-CoA dehydrogenase: 139752072.
4) 3-Oxopalmitoyl-CoA <=> Tetradecanoyl-CoA + Acetyl-CoA. Tetradecanoyl-CoA + Acetyl-CoA <=> CoA + 3-Oxopalmitoyl-CoA (R03991, EC 2.3.1.16). Catalysed by acetyl-CoA acyltransferase 2: yip2 (139758850); acetyl-CoA acyltransferase: Mtpbeta (139753757).
5) Tetradecanoyl-CoA <=> trans-Tetradec-2-enoyl-CoA. Tetradecanoyl-CoA + FAD <=> trans-Tetradec-2-enoyl-CoA + FADH2 (R03990, EC 1.3.3.6, 1.3.8.7, 1.3.8.8, 1.3.8.9). Catalysed by acyl-CoA oxidase: Acox3, 139759782, ACOX1; acyl-CoA dehydrogenase: Mcad; long-chain-acyl-CoA dehydrogenase: 139767163; very long chain acyl-CoA dehydrogenase: Acadvl.
6) trans-Tetradec-2-enoyl-CoA <=> (S)-3-Hydroxytetradecanoyl-CoA. (S)-3-Hydroxytetradecanoyl-CoA <=> trans-Tetradec-2-enoyl-CoA + H2O (R04740, EC 4.2.1.17). Catalysed by enoyl-CoA hydratase: Echs1.
7) (S)-3-Hydroxytetradecanoyl-CoA <=> 3-Oxotetradecanoyl-CoA. (S)-3-Hydroxytetradecanoyl-CoA + NAD+ <=> 3-Oxotetradecanoyl-CoA + NADH (R04739, EC 1.1.1.35). Catalysed by 3-hydroxyacyl-CoA dehydrogenase: 139752072.
8) 3-Oxotetradecanoyl-CoA <=> Lauroyl-CoA + Acetyl-CoA. Lauroyl-CoA + Acetyl-CoA <=> CoA + 3-Oxotetradecanoyl-CoA (R03858, EC 2.3.1.16). Catalysed by acetyl-CoA acyltransferase 2: yip2; acetyl-CoA acyltransferase: Mtpbeta.
9) Lauroyl-CoA <=> 2-trans-Dodecenoyl-CoA. Lauroyl-CoA + FAD <=> 2-trans-Dodecenoyl-CoA + FADH2 (R03857, EC 1.3.3.6, 1.3.8.7, 1.3.8.8). Catalysed by acyl-CoA oxidase: Acox3, 139759782, ACOX1; acyl-CoA dehydrogenase: Mcad; long-chain-acyl-CoA dehydrogenase: 139767163.
10) 2-trans-Dodecenoyl-CoA <=> (S)-3-Hydroxydodecanoyl-CoA. (S)-3-Hydroxydodecanoyl-CoA <=> 2-trans-Dodecenoyl-CoA + H2O (R04170, EC 4.2.1.17). Catalysed by enoyl-CoA hydratase: Echs1.
11) (S)-3-Hydroxydodecanoyl-CoA <=> 3-Oxododecanoyl-CoA. (S)-3-Hydroxydodecanoyl-CoA + NAD+ <=> 3-Oxododecanoyl-CoA + NADH + H+ (R04741, EC 1.1.1.35). Catalysed by 3-hydroxyacyl-CoA dehydrogenase: 139752072.
12) 3-Oxododecanoyl-CoA <=> Decanoyl-CoA + Acetyl-CoA. Decanoyl-CoA + Acetyl-CoA <=> CoA + 3-Oxododecanoyl-CoA (R04742, EC 2.3.1.16). Catalysed by acetyl-CoA acyltransferase 2: yip2; acetyl-CoA acyltransferase: Mtpbeta.
13) Decanoyl-CoA <=> trans-Dec-2-enoyl-CoA. Decanoyl-CoA + FAD <=> trans-Dec-2-enoyl-CoA + FADH2 (R04754, EC 1.3.3.6, 1.3.8.7, 1.3.8.8). Catalysed by acyl-CoA oxidase: Acox3, 139759782, ACOX1; acyl-CoA dehydrogenase: Mcad; long-chain-acyl-CoA dehydrogenase: 139767163.
14) trans-Dec-2-enoyl-CoA <=> (S)-Hydroxydecanoyl-CoA. (S)-Hydroxydecanoyl-CoA <=> trans-Dec-2-enoyl-CoA + H2O (R04744, EC 4.2.1.17). Catalysed by enoyl-CoA hydratase: Echs1.
15) (S)-Hydroxydecanoyl-CoA <=> 3-Oxodecanoyl-CoA. (S)-Hydroxydecanoyl-CoA + NAD+ <=> 3-Oxodecanoyl-CoA + NADH + H+ (R04743, EC 1.1.1.35). Catalysed by 3-hydroxyacyl-CoA dehydrogenase: 139752072.
16) 3-Oxodecanoyl-CoA <=> Octanoyl-CoA + Acetyl-CoA. Octanoyl-CoA + Acetyl-CoA <=> CoA + 3-Oxodecanoyl-CoA (R03778, EC 2.3.1.16). Catalysed by acetyl-CoA acyltransferase 2: yip2; acetyl-CoA acyltransferase: Mtpbeta.
17) Octanoyl-CoA <=> trans-Oct-2-enoyl-CoA. Octanoyl-CoA + FAD <=> trans-Oct-2-enoyl-CoA + FADH2 (R03777, EC 1.3.3.6, 1.3.8.7, 1.3.8.8). Catalysed by acyl-CoA oxidase: Acox3, 139759782, ACOX1; acyl-CoA dehydrogenase: Mcad; long-chain-acyl-CoA dehydrogenase: 139767163.
18) trans-Oct-2-enoyl-CoA <=> (S)-3-Hydroxyoctanoyl-CoA. (S)-3-Hydroxyoctanoyl-CoA <=> trans-Oct-2-enoyl-CoA + H2O (R04746, EC 4.2.1.17). Catalysed by enoyl-CoA hydratase: Echs1.
19) (S)-3-Hydroxyoctanoyl-CoA <=> 3-Oxooctanoyl-CoA. (S)-3-Hydroxyoctanoyl-CoA + NAD+ <=> 3-Oxooctanoyl-CoA + NADH + H+ (R04745, EC 1.1.1.35). Catalysed by 3-hydroxyacyl-CoA dehydrogenase: 139752072.
20) 3-Oxooctanoyl-CoA <=> Hexanoyl-CoA + Acetyl-CoA. Hexanoyl-CoA + Acetyl-CoA <=> CoA + 3-Oxooctanoyl-CoA (R04747, EC 2.3.1.16). Catalysed by acetyl-CoA acyltransferase 2: yip2; acetyl-CoA acyltransferase: Mtpbeta.
21) Hexanoyl-CoA <=> trans-Hex-2-enoyl-CoA. Hexanoyl-CoA + FAD <=> trans-Hex-2-enoyl-CoA + FADH2 (R04751, EC 1.3.3.6, 1.3.8.1, 1.3.8.5, 1.3.8.7, 1.3.8.8). Catalysed by acyl-CoA oxidase: Acox3, 139759782, ACOX1; butyryl-CoA dehydrogenase: Arc42 (139750259); acyl-CoA dehydrogenase: Mcad; long-chain-acyl-CoA dehydrogenase: 139767163; short-chain 2-methylacyl-CoA dehydrogenase: 139759613.
22) trans-Hex-2-enoyl-CoA <=> (S)-Hydroxyhexanoyl-CoA. (S)-Hydroxyhexanoyl-CoA <=> trans-Hex-2-enoyl-CoA + H2O (R04749, EC 4.2.1.17). Catalysed by enoyl-CoA hydratase: Echs1.
23) (S)-Hydroxyhexanoyl-CoA <=> 3-Oxohexanoyl-CoA. (S)-Hydroxyhexanoyl-CoA + NAD+ <=> 3-Oxohexanoyl-CoA + NADH + H+ (R04748, EC 1.1.1.35). Catalysed by 3-hydroxyacyl-CoA dehydrogenase: 139752072.
24) 3-Oxohexanoyl-CoA <=> Butanoyl-CoA + Acetyl-CoA. Acetyl-CoA + Butanoyl-CoA <=> CoA + 3-Oxohexanoyl-CoA (R01177, EC 2.3.1.16, 2.3.1.9). Catalysed by acetyl-CoA C-acetyltransferase: Acat2 (139757794), Acat1 (139759064); acetyl-CoA acyltransferase 2: yip2; acetyl-CoA acyltransferase: Mtpbeta.
25) Butanoyl-CoA <=> Crotonoyl-CoA. Butanoyl-CoA + FAD <=> FADH2 + Crotonoyl-CoA (R01175, EC 1.3.3.6, 1.3.8.1, 1.3.8.7). Catalysed by acyl-CoA oxidase: Acox3, 139759782, ACOX1; butyryl-CoA dehydrogenase: Arc42; acyl-CoA dehydrogenase: Mcad; short-chain 2-methylacyl-CoA dehydrogenase: 139759613.
26) Crotonoyl-CoA <=> (S)-3-Hydroxybutanoyl-CoA. (S)-3-Hydroxybutanoyl-CoA <=> Crotonoyl-CoA + H2O (R03026, EC 4.2.1.17). Catalysed by enoyl-CoA hydratase: Echs1.
27) (S)-3-Hydroxybutanoyl-CoA <=> Acetoacetyl-CoA. (S)-3-Hydroxybutanoyl-CoA + NAD+ <=> Acetoacetyl-CoA + NADH + H+ (R01975, EC 1.1.1.35). Catalysed by 3-hydroxyacyl-CoA dehydrogenase: 139752072.
28) Acetoacetyl-CoA <=> Acetyl-CoA. 2 Acetyl-CoA <=> CoA + Acetoacetyl-CoA (R00238, EC 2.3.1.16, 2.3.1.9). Catalysed by acetyl-CoA C-acetyltransferase: Acat2, Acat1; acetyl-CoA acyltransferase 2: yip2; acetyl-CoA acyltransferase: Mtpbeta.

Reaction sequence 3:
1) Acyl-CoA + Acetyl-CoA => 3-Oxoacyl-CoA. Acyl-CoA + Acetyl-CoA <=> CoA + 3-Oxoacyl-CoA (R00391, EC 2.3.1.16). Catalysed by acetyl-CoA acyltransferase 2: yip2; acetyl-CoA acyltransferase: Mtpbeta.
2) 3-Oxoacyl-CoA => (3S)-3-Hydroxyacyl-CoA. (3S)-3-Hydroxyacyl-CoA + NAD+ <=> 3-Oxoacyl-CoA + NADH + H+ (R01778, EC 1.1.1.35). Catalysed by 3-hydroxyacyl-CoA dehydrogenase: 139752072.
3) (3S)-3-Hydroxyacyl-CoA => trans-2,3-Dehydroacyl-CoA. (3S)-3-Hydroxyacyl-CoA <=> trans-2,3-Dehydroacyl-CoA + H2O (R02685, EC 4.2.1.17). Catalysed by enoyl-CoA hydratase: Echs1.
4) trans-2,3-Dehydroacyl-CoA => Acyl-CoA. Acyl-CoA + NADP+ <=> trans-2,3-Dehydroacyl-CoA + NADPH + H+ (R07162, EC 1.3.1.38). Catalysed by mitochondrial enoyl-[acyl-carrier protein] reductase / trans-2-enoyl-CoA reductase: 139759656.
5) From the substrate of step 1: Butanoyl-CoA + Acetyl-CoA <=> 3-Oxohexanoyl-CoA. Reaction R01177 (Acat2, Acat1, yip2, Mtpbeta), as in step 24 of reaction sequence 2.
6) 3-Oxohexanoyl-CoA <=> (S)-Hydroxyhexanoyl-CoA. Reaction R04748 (139752072), as in step 23 of reaction sequence 2.
7) (S)-Hydroxyhexanoyl-CoA <=> trans-Hex-2-enoyl-CoA. Reaction R04749 (Echs1), as in step 22 of reaction sequence 2.
8) trans-Hex-2-enoyl-CoA <=> Hexanoyl-CoA. trans-Hex-2-enoyl-CoA + NADPH + H+ <=> Hexanoyl-CoA + NADP+ (R06985, EC 1.3.1.38). Catalysed by mitochondrial enoyl-[acyl-carrier protein] reductase / trans-2-enoyl-CoA reductase: 139759656.
9) Hexanoyl-CoA + Acetyl-CoA <=> 3-Oxooctanoyl-CoA. Reaction R04747 (yip2, Mtpbeta), as in step 20 of reaction sequence 2.
10) 3-Oxooctanoyl-CoA <=> (S)-3-Hydroxyoctanoyl-CoA. Reaction R04745 (139752072), as in step 19 of reaction sequence 2.
11) (S)-3-Hydroxyoctanoyl-CoA <=> trans-Oct-2-enoyl-CoA. Reaction R04746 (Echs1), as in step 18 of reaction sequence 2.
12) trans-Oct-2-enoyl-CoA <=> Octanoyl-CoA. Octanoyl-CoA + NADP+ <=> trans-Oct-2-enoyl-CoA + NADPH + H+ (R03776, EC 1.3.1.38). Catalysed by mitochondrial enoyl-[acyl-carrier protein] reductase / trans-2-enoyl-CoA reductase: 139759656.
13) Octanoyl-CoA + Acetyl-CoA <=> 3-Oxodecanoyl-CoA. Reaction R03778 (yip2, Mtpbeta), as in step 16 of reaction sequence 2.
14) 3-Oxodecanoyl-CoA <=> (S)-Hydroxydecanoyl-CoA. Reaction R04743 (139752072), as in step 15 of reaction sequence 2.
15) (S)-Hydroxydecanoyl-CoA <=> trans-Dec-2-enoyl-CoA. Reaction R04744 (Echs1), as in step 14 of reaction sequence 2.
16) trans-Dec-2-enoyl-CoA <=> Decanoyl-CoA. Decanoyl-CoA + NADP+ <=> trans-Dec-2-enoyl-CoA + NADPH + H+ (R04753, EC 1.3.1.38). Catalysed by mitochondrial enoyl-[acyl-carrier protein] reductase / trans-2-enoyl-CoA reductase: 139759656.
17) Decanoyl-CoA + Acetyl-CoA <=> 3-Oxododecanoyl-CoA. Reaction R04742 (yip2, Mtpbeta), as in step 12 of reaction sequence 2.
18) 3-Oxododecanoyl-CoA <=> (S)-3-Hydroxydodecanoyl-CoA. Reaction R04741 (139752072), as in step 11 of reaction sequence 2.
19) (S)-3-Hydroxydodecanoyl-CoA <=> 2-trans-Dodecenoyl-CoA. Reaction R04170 (Echs1), as in step 10 of reaction sequence 2.
20) 2-trans-Dodecenoyl-CoA <=> Lauroyl-CoA. Lauroyl-CoA + NADP+ <=> 2-trans-Dodecenoyl-CoA + NADPH + H+ (R03856, EC 1.3.1.38). Catalysed by mitochondrial enoyl-[acyl-carrier protein] reductase / trans-2-enoyl-CoA reductase: 139759656.
21) Lauroyl-CoA + Acetyl-CoA <=> 3-Oxotetradecanoyl-CoA. Reaction R03858 (yip2, Mtpbeta), as in step 8 of reaction sequence 2.
22) 3-Oxotetradecanoyl-CoA <=> (S)-3-Hydroxytetradecanoyl-CoA. Reaction R04739 (139752072), as in step 7 of reaction sequence 2.
23) (S)-3-Hydroxytetradecanoyl-CoA <=> trans-Tetradec-2-enoyl-CoA. Reaction R04740 (Echs1), as in step 6 of reaction sequence 2.
24) trans-Tetradec-2-enoyl-CoA <=> Tetradecanoyl-CoA. Tetradecanoyl-CoA + NADP+ <=> trans-Tetradec-2-enoyl-CoA + NADPH + H+ (R03989, EC 1.3.1.38). Catalysed by mitochondrial enoyl-[acyl-carrier protein] reductase / trans-2-enoyl-CoA reductase: 139759656.
25) Tetradecanoyl-CoA + Acetyl-CoA <=> 3-Oxopalmitoyl-CoA. Reaction R03991 (yip2, Mtpbeta), as in step 4 of reaction sequence 2.
26) 3-Oxopalmitoyl-CoA <=> (S)-3-Hydroxyhexadecanoyl-CoA. Reaction R04737 (139752072), as in step 3 of reaction sequence 2.
27) (S)-3-Hydroxyhexadecanoyl-CoA <=> trans-Hexadec-2-enoyl-CoA. Reaction R04738 (Echs1), as in step 2 of reaction sequence 2.
28) trans-Hexadec-2-enoyl-CoA <=> Palmitoyl-CoA. Palmitoyl-CoA + NADP+ <=> trans-Hexadec-2-enoyl-CoA + NADPH + H+ (R01278, EC 1.3.1.38). Catalysed by mitochondrial enoyl-[acyl-carrier protein] reductase / trans-2-enoyl-CoA reductase: 139759656.

Reaction sequence 4:
1) Dolichyl phosphate <=> N-Acetyl-D-glucosaminyldiphosphodolichol. UDP-N-acetyl-alpha-D-glucosamine + Dolichyl phosphate <=> UMP + N-Acetyl-D-glucosaminyldiphosphodolichol (R05969, EC 2.7.8.15). Catalysed by UDP-N-acetylglucosamine--dolichyl-phosphate N-acetylglucosaminephosphotransferase: Alg7 (139762301).
2) N-Acetyl-D-glucosaminyldiphosphodolichol <=> N,N'-Chitobiosyldiphosphodolichol. UDP-N-acetyl-D-glucosamine + N-Acetyl-D-glucosaminyldiphosphodolichol <=> UDP + N,N'-Chitobiosyldiphosphodolichol (R05970, EC 2.4.1.141). Catalysed by beta-1,4-N-acetylglucosaminyltransferase: Alg13 (139753515); beta-1,4-N-acetylglucosaminyltransferase: Alg14 (139747150).
3) N,N'-Chitobiosyldiphosphodolichol <=> (GlcNAc)2 (Man)1 (PP-Dol)1. GDP-D-mannose + N,N'-Chitobiosyldiphosphodolichol <=> GDP + G00003 (R05972, EC 2.4.1.142). Catalysed by beta-1,4-mannosyltransferase: Alg1 (139757788).
4) (GlcNAc)2 (Man)1 (PP-Dol)1 <=> (GlcNAc)2 (Man)2 (PP-Dol)1. GDP-D-mannose + G00003 <=> GDP + G00004 (R05973, EC 2.4.1.132). Catalysed by alpha-1,3/alpha-1,6-mannosyltransferase: Alg2 (139751526).
5) (GlcNAc)2 (Man)2 (PP-Dol)1 <=> (GlcNAc)2 (Man)3 (PP-Dol)1. GDP-D-mannose + G00004 <=> GDP + G00005 (R06238, EC 2.4.1.257). Catalysed by alpha-1,3/alpha-1,6-mannosyltransferase: Alg2.
6) (GlcNAc)2 (Man)3 (PP-Dol)1 <=> (GlcNAc)2 (Man)4 (PP-Dol)1. G00005 + GDP-D-mannose <=> G10526 + GDP (R06127, EC 2.4.1.131). Catalysed by alpha-1,2-mannosyltransferase: Alg11 (139752256).
7) (GlcNAc)2 (Man)4 (PP-Dol)1 <=> (GlcNAc)2 (Man)5 (PP-Dol)1. G10526 + GDP-D-mannose <=> G00006 + GDP (R06128, EC 2.4.1.131). Catalysed by alpha-1,2-mannosyltransferase: Alg11.
8) (GlcNAc)2 (Man)5 (PP-Dol)1 <=> (GlcNAc)2 (Man)6 (PP-Dol)1. Dolichyl phosphate D-mannose + G00006 <=> Dolichyl phosphate + G10595 (R06258, EC 2.4.1.258). Catalysed by alpha-1,3-mannosyltransferase: Alg3 (139760383).
9) (GlcNAc)2 (Man)6 (PP-Dol)1 <=> (GlcNAc)2 (Man)7 (PP-Dol)1. Dolichyl phosphate D-mannose + G10595 <=> Dolichyl phosphate + G10596 (R06259, EC 2.4.1.259). Catalysed by alpha-1,2-mannosyltransferase: Alg9 (139754540).
10) (GlcNAc)2 (Man)7 (PP-Dol)1 <=> (GlcNAc)2 (Man)8 (PP-Dol)1. Dolichyl phosphate D-mannose + G10596 <=> Dolichyl phosphate + G10597 (R06260, EC 2.4.1.260). Catalysed by alpha-1,6-mannosyltransferase: Alg12 (139764323).
11) (GlcNAc)2 (Man)8 (PP-Dol)1 <=> (GlcNAc)2 (Man)9 (PP-Dol)1. Dolichyl phosphate D-mannose + G10597 <=> Dolichyl phosphate + G00007 (R06261, EC 2.4.1.261). Catalysed by alpha-1,2-mannosyltransferase: Alg9.
12) From the substrate of step 1: Dolichyl phosphate <=> Dolichyl beta-D-glucosyl phosphate. UDP-glucose + Dolichyl phosphate <=> UDP + Dolichyl beta-D-glucosyl phosphate (R01005, EC 2.4.1.117). Catalysed by dolichyl-phosphate beta-glucosyltransferase: wol (139746716).
13) Dolichyl beta-D-glucosyl phosphate + (GlcNAc)2 (Man)9 (PP-Dol)1 <=> (Glc)1 (GlcNAc)2 (Man)9 (PP-Dol)1. Dolichyl D-glucosyl phosphate + G00007 <=> Dolichyl phosphate + G10598 (R06262, EC 2.4.1.267). Catalysed by alpha-1,3-glucosyltransferase: 139759768.
14) (Glc)1 (GlcNAc)2 (Man)9 (PP-Dol)1 <=> (Glc)2 (GlcNAc)2 (Man)9 (PP-Dol)1. Dolichyl D-glucosyl phosphate + G10598 <=> Dolichyl phosphate + G10599 (R06263, EC 2.4.1.265). Catalysed by alpha-1,3-glucosyltransferase: xit (139746348).
15) (Glc)2 (GlcNAc)2 (Man)9 (PP-Dol)1 <=> (Glc)3 (GlcNAc)2 (Man)9 (PP-Dol)1. Dolichyl D-glucosyl phosphate + G10599 <=> Dolichyl phosphate + G00008 (R06264, EC 2.4.1.256). Catalysed by alpha-1,2-glucosyltransferase: Alg10 (139762860).

Reaction sequence 5 (genes listed for only part of it):
1) 5-Phospho-alpha-D-ribose 1-diphosphate + L-Glutamine <=> 5-Phosphoribosylamine. 5-Phosphoribosylamine + Diphosphate + L-Glutamate <=> L-Glutamine + 5-Phospho-alpha-D-ribose 1-diphosphate + H2O (R01072, EC 2.4.2.14). Catalysed by amidophosphoribosyltransferase: 139766529.
2) 5-Phosphoribosylamine <=> 5'-Phosphoribosylglycinamide. ATP + 5-Phosphoribosylamine + Glycine <=> ADP + Orthophosphate + 5'-Phosphoribosylglycinamide (R04144, EC 6.3.4.13). Catalysed by phosphoribosylamine--glycine ligase / phosphoribosylglycinamide formyltransferase / phosphoribosylformylglycinamidine cyclo-ligase: Gart (139753133).
3) 5'-Phosphoribosylglycinamide <=> 5'-Phosphoribosyl-N-formylglycinamide. 10-Formyltetrahydrofolate + 5'-Phosphoribosylglycinamide <=> Tetrahydrofolate + 5'-Phosphoribosyl-N-formylglycinamide (R04325, EC 2.1.2.2). Catalysed by phosphoribosylamine--glycine ligase / phosphoribosylglycinamide formyltransferase / phosphoribosylformylglycinamidine cyclo-ligase: Gart.
4) 5'-Phosphoribosyl-N-formylglycinamide <=> 2-(Formamido)-N1-(5'-phosphoribosyl)acetamidine. ATP + 5'-Phosphoribosyl-N-formylglycinamide + L-Glutamine + H2O <=> ADP + Orthophosphate + 2-(Formamido)-N1-(5'-phosphoribosyl)acetamidine + L-Glutamate (R04463, EC 6.3.5.3). Catalysed by phosphoribosylformylglycinamidine synthase: Pfas (139765576).
5) 2-(Formamido)-N1-(5'-phosphoribosyl)acetamidine <=> Aminoimidazole ribotide. ATP + 2-(Formamido)-N1-(5'-phosphoribosyl)acetamidine <=> ADP + Orthophosphate + Aminoimidazole ribotide (R04208, EC 6.3.3.1). Catalysed by phosphoribosylamine--glycine ligase / phosphoribosylglycinamide formyltransferase / phosphoribosylformylglycinamidine cyclo-ligase: Gart.
6) Aminoimidazole ribotide <=> 5-Carboxyamino-1-(5-phospho-D-ribosyl)imidazole. Reaction R07404.
7) 5-Carboxyamino-1-(5-phospho-D-ribosyl)imidazole <=> 1-(5-Phospho-D-ribosyl)-5-amino-4-imidazolecarboxylate. Reaction R07405.
  Alternative to steps 6-7: Aminoimidazole ribotide <=> 1-(5-Phospho-D-ribosyl)-5-amino-4-imidazolecarboxylate. 1-(5-Phospho-D-ribosyl)-5-amino-4-imidazolecarboxylate <=> Aminoimidazole ribotide + CO2 (R04209, EC 4.1.1.21). Catalysed by phosphoribosylaminoimidazole carboxylase / phosphoribosylaminoimidazole-succinocarboxamide synthase: Paics (139766528).
8) 1-(5-Phospho-D-ribosyl)-5-amino-4-imidazolecarboxylate <=> 1-(5'-Phosphoribosyl)-5-amino-4-(N-succinocarboxamide)-imidazole. ATP + 1-(5-Phospho-D-ribosyl)-5-amino-4-imidazolecarboxylate + L-Aspartate <=> ADP + Orthophosphate + 1-(5'-Phosphoribosyl)-5-amino-4-(N-succinocarboxamide)-imidazole (R04591, EC 6.3.2.6). Catalysed by phosphoribosylaminoimidazole carboxylase / phosphoribosylaminoimidazole-succinocarboxamide synthase: Paics.
9) 1-(5'-Phosphoribosyl)-5-amino-4-(N-succinocarboxamide)-imidazole <=> 1-(5'-Phosphoribosyl)-5-amino-4-imidazolecarboxamide. 1-(5'-Phosphoribosyl)-5-amino-4-(N-succinocarboxamide)-imidazole <=> Fumarate + 1-(5'-Phosphoribosyl)-5-amino-4-imidazolecarboxamide (R04559, EC 4.3.2.2). Catalysed by adenylosuccinate lyase: Adsl (139766362).
10) 1-(5'-Phosphoribosyl)-5-amino-4-imidazolecarboxamide <=> 1-(5'-Phosphoribosyl)-5-formamido-4-imidazolecarboxamide. 10-Formyltetrahydrofolate + 1-(5'-Phosphoribosyl)-5-amino-4-imidazolecarboxamide <=> Tetrahydrofolate + 1-(5'-Phosphoribosyl)-5-formamido-4-imidazolecarboxamide (R04560, EC 2.1.2.3). Catalysed by phosphoribosylaminoimidazolecarboxamide formyltransferase / IMP cyclohydrolase: 139754516.
11) 1-(5'-Phosphoribosyl)-5-formamido-4-imidazolecarboxamide <=> IMP. IMP + H2O <=> 1-(5'-Phosphoribosyl)-5-formamido-4-imidazolecarboxamide (R01127, EC 3.5.4.10). Catalysed by phosphoribosylaminoimidazolecarboxamide formyltransferase / IMP cyclohydrolase: 139754516.

Reaction sequence 6 (genes listed for only part of it):
1) L-Methionine <=> S-Adenosyl-L-methionine. Orthophosphate + Diphosphate + S-Adenosyl-L-methionine <=> ATP + L-Methionine + H2O (R00177, EC 2.5.1.6). Catalysed by S-adenosylmethionine synthetase: Sam-S (139748328), 139749839.
2) S-Adenosyl-L-methionine <=> S-Adenosylmethioninamine. S-Adenosyl-L-methionine + H+ <=> S-Adenosylmethioninamine + CO2 (R00178, EC 4.1.1.50). Catalysed by S-adenosylmethionine decarboxylase: SamDC (139757055).
3) S-Adenosylmethioninamine <=> 5'-Methylthioadenosine. S-Adenosylmethioninamine + Putrescine <=> 5'-Methylthioadenosine + Spermidine (R01920, EC 2.5.1.16). Catalysed by spermidine synthase: SpdS (139748299).
4) 5'-Methylthioadenosine <=> 5-Methylthio-D-ribose. Reaction R01401.
5) 5-Methylthio-D-ribose <=> S-Methyl-5-thio-D-ribose 1-phosphate. Reaction R04143.
  Alternative to steps 4-5: 5'-Methylthioadenosine <=> S-Methyl-5-thio-D-ribose 1-phosphate. 5'-Methylthioadenosine + Orthophosphate <=> Adenine + S-Methyl-5-thio-D-ribose 1-phosphate (R01402, EC 2.4.2.28). Catalysed by 5'-methylthioadenosine phosphorylase: Mtap (139756611).
6) S-Methyl-5-thio-D-ribose 1-phosphate <=> S-Methyl-5-thio-D-ribulose 1-phosphate (R04420, EC 5.3.1.23). Catalysed by methylthioribose-1-phosphate isomerase: 139750339.
7) S-Methyl-5-thio-D-ribulose 1-phosphate <=> 2,3-Diketo-5-methylthiopentyl-1-phosphate. S-Methyl-5-thio-D-ribulose 1-phosphate <=> 2,3-Diketo-5-methylthiopentyl-1-phosphate + H2O (R07392, EC 4.2.1.109). Catalysed by methylthioribulose-1-phosphate dehydratase: 139753200.
8) 2,3-Diketo-5-methylthiopentyl-1-phosphate <=> 2-Hydroxy-3-keto-5-methylthiopentenyl-1-phosphate. Reaction R07393.
9) 2-Hydroxy-3-keto-5-methylthiopentenyl-1-phosphate <=> 1,2-Dihydroxy-5-(methylthio)pent-1-en-3-one. Reaction R07394.
  Alternative to steps 8-9: 2,3-Diketo-5-methylthiopentyl-1-phosphate <=> 1,2-Dihydroxy-5-(methylthio)pent-1-en-3-one. 2,3-Diketo-5-methylthiopentyl-1-phosphate + H2O <=> 1,2-Dihydroxy-5-(methylthio)pent-1-en-3-one + Orthophosphate (R07395, EC 3.1.3.77). Catalysed by enolase-phosphatase E1: Enoph (139747555).
10) 1,2-Dihydroxy-5-(methylthio)pent-1-en-3-one <=> 4-Methylthio-2-oxobutanoic acid. 1,2-Dihydroxy-5-(methylthio)pent-1-en-3-one + Oxygen <=> 4-Methylthio-2-oxobutanoic acid + Formate (R07364, EC 1.13.11.54). Catalysed by 1,2-dihydroxy-3-keto-5-methylthiopentene dioxygenase: 139765597.
11) 4-Methylthio-2-oxobutanoic acid <=> L-Methionine. 4-Methylthio-2-oxobutanoic acid + L-Glutamate <=> L-Methionine + 2-Oxoglutarate (R07396, EC 2.6.1.5). Catalysed by tyrosine aminotransferase: 139755549.

Reaction sequence 7:
1) L-Leucine <=> 4-Methyl-2-oxopentanoate. L-Leucine + 2-Oxoglutarate <=> 4-Methyl-2-oxopentanoate + L-Glutamate (R01090, EC 2.6.1.42). Catalysed by branched-chain amino acid aminotransferase: Bcat (139751198).
2) 4-Methyl-2-oxopentanoate + Enzyme N6-(lipoyl)lysine => [Dihydrolipoyllysine-residue (2-methylpropanoyl)transferase] S-(3-methylbutanoyl)dihydrolipoyllysine. 4-Methyl-2-oxopentanoate + Thiamin diphosphate <=> 3-Methyl-1-hydroxybutyl-ThPP + CO2 (R07601, EC 1.2.4.4). Catalysed by 2-oxoisovalerate dehydrogenase E1 component subunit alpha: BckdhA (139761755); 2-oxoisovalerate dehydrogenase E1 component subunit beta: BckdhB (139749189). Then: 3-Methyl-1-hydroxybutyl-ThPP + Enzyme N6-(lipoyl)lysine <=> [Dihydrolipoyllysine-residue (2-methylpropanoyl)transferase] S-(3-methylbutanoyl)dihydrolipoyllysine + Thiamin diphosphate (R07602, EC 1.2.4.4). Catalysed by 2-oxoisovalerate dehydrogenase E1 component subunit alpha: BckdhA; 2-oxoisovalerate dehydrogenase E1 component subunit beta: BckdhB.

Name of this pathway: Metabolic pathways - Panulirus ornatus (ornate spiny lobster)
KEGG pathway porn01100
Class: Pathway map
